Cardiolipin Biosynthesis CL(22:5(7Z,10Z,13Z,16Z,19Z)/22:5(7Z,10Z,13Z,16Z,19Z)/22:5(7Z,10Z,13Z,16Z,19Z)/18:2(9Z,12Z)) (SMP0342347)

Organism: Mus musculus
Category: Metabolite Pathway / Metabolic

Description:
Cardiolipin (CL) is an important component of the inner mitochondrial membrane where it constitutes about 20% of the total lipid composition. It is essential for the optimal function of numerous enzymes that are involved in mitochondrial energy metabolism (Wikipedia). Cardiolipin biosynthesis occurs mainly in the mitochondria, but there also exists an alternative synthesis route for CDP-diacylglycerol that takes place in the endoplasmic reticulum. This second route may supplement this pathway. All membrane-localized enzymes are coloured dark green in the image. First, dihydroxyacetone phosphate (or glycerone phosphate) from glycolysis is used by the cytosolic enzyme glycerol-3-phosphate dehydrogenase [NAD(+)] to synthesize sn-glycerol 3-phosphate. Second, the mitochondrial outer membrane enzyme glycerol-3-phosphate acyltransferase esterifies an acyl-group to the sn-1 position of sn-glycerol 3-phosphate to form 1-acyl-sn-glycerol 3-phosphate (lysophosphatidic acid or LPA). Third, the enzyme 1-acyl-sn-glycerol-3-phosphate acyltransferase converts LPA into phosphatidic acid (PA or 1,2-diacyl-sn-glycerol 3-phosphate) by esterifying an acyl-group to the sn-2 position of the glycerol backbone. PA is then transferred to the inner mitochondrial membrane to continue cardiolipin synthesis. Fourth, magnesium-dependent phosphatidate cytidylyltransferase catalyzes the conversion of PA into CDP-diacylglycerol. Fifth, CDP-diacylglycerol--glycerol-3-phosphate 3-phosphatidyltransferase synthesizes phosphatidylglycerophosphate (PGP). Sixth, phosphatidylglycerophosphatase and protein-tyrosine phosphatase dephosphorylates PGP to form phosphatidylglycerol (PG). Last, cardiolipin synthase catalyzes the synthesis of cardiolipin by transferring a phosphatidyl group from a second CDP-diacylglycerol to PG. It requires a divalent metal cation cofactor.

References:
PMID 3027100, PMID 3755721, PMID 3015943, PMID 1721057, PMID 16682971, PMID 16141072